Pathway: Pantothenate and CoA biosynthesis - Myroides sp. JBRI-B21084
KEGG pathway mcla00770
Organism: Myroides sp. JBRI-B21084 (Prokaryotes > Bacteria > Bacteroidota > Myroides)
Genes are placed on KEGG's reference pathway by orthology. The organism may not use every step.
Class: Metabolism > Metabolism of cofactors and vitamins

Coenzyme A biosynthesis, pantothenate => CoA (module M00120, complete in this genome)
1. Pantothenate => D-4'-Phosphopantothenate. ATP + Pantothenate <=> ADP + D-4'-Phosphopantothenate (R03018, EC 2.7.1.33). Catalysed by type III pantothenate kinase: P3875_00870.
2. D-4'-Phosphopantothenate => (R)-4'-Phosphopantothenoyl-L-cysteine. CTP + D-4'-Phosphopantothenate + L-Cysteine <=> CMP + Diphosphate + (R)-4'-Phosphopantothenoyl-L-cysteine (R04231, EC 6.3.2.5). Catalysed by phosphopantothenoylcysteine decarboxylase / phosphopantothenate---cysteine ligase: coaBC (P3875_08130).
3. (R)-4'-Phosphopantothenoyl-L-cysteine => Pantetheine 4'-phosphate. (R)-4'-Phosphopantothenoyl-L-cysteine <=> Pantetheine 4'-phosphate + CO2 (R03269, EC 4.1.1.36). Catalysed by phosphopantothenoylcysteine decarboxylase / phosphopantothenate---cysteine ligase: coaBC.
4. Pantetheine 4'-phosphate <=> Dephospho-CoA. ATP + Pantetheine 4'-phosphate <=> Diphosphate + Dephospho-CoA (R03035, EC 2.7.7.3). Catalysed by pantetheine-phosphate adenylyltransferase: coaD (P3875_05750).
5. Dephospho-CoA => CoA. ATP + Dephospho-CoA <=> ADP + CoA (R00130, EC 2.7.1.24). Catalysed by dephospho-CoA kinase: coaE (P3875_07390).

Pantothenate biosynthesis, valine/L-aspartate => pantothenate (module M00119, partly present)
1. L-Valine <=> 3-Methyl-2-oxobutanoic acid. L-Valine + 2-Oxoglutarate <=> 3-Methyl-2-oxobutanoic acid + L-Glutamate (R01214, EC 2.6.1.42). Catalysed by branched-chain amino acid aminotransferase: P3875_04340, P3875_06010.
2. 3-Methyl-2-oxobutanoic acid => 2-Dehydropantoate. 5,10-Methylenetetrahydrofolate + 3-Methyl-2-oxobutanoic acid + H2O <=> Tetrahydrofolate + 2-Dehydropantoate (R01226, EC 2.1.2.11). Catalysed by 3-methyl-2-oxobutanoate hydroxymethyltransferase: panB (P3875_00255).
3. 2-Dehydropantoate <=> (R)-Pantoate. Reaction R02472. No gene is listed for this step.
4. New starting compound: L-Aspartate => beta-Alanine. L-Aspartate <=> beta-Alanine + CO2 (R00489, EC 4.1.1.11). Catalysed by aspartate 1-decarboxylase: P3875_02420.
5. (R)-Pantoate + beta-Alanine => Pantothenate. ATP + (R)-Pantoate + beta-Alanine <=> AMP + Diphosphate + Pantothenate (R02473, EC 6.3.2.1). Catalysed by pantoate--beta-alanine ligase: panC (P3875_02415).

Further reactions
* Acyl-carrier protein => Pantetheine 4'-phosphate + Apo-[acyl-carrier protein]. Acyl-carrier protein + H2O <=> Pantetheine 4'-phosphate + Apo-[acyl-carrier protein] (R01623, EC 3.1.4.14). Catalysed by acyl carrier protein phosphodiesterase: P3875_07575.
* Pantetheine => Pantetheine 4'-phosphate. ATP + Pantetheine <=> ADP + Pantetheine 4'-phosphate (R02971, EC 2.7.1.33). Catalysed by type III pantothenate kinase: P3875_00870.
* N-((R)-Pantothenoyl)-L-cysteine => (R)-4'-Phosphopantothenoyl-L-cysteine. ATP + N-((R)-Pantothenoyl)-L-cysteine <=> ADP + (R)-4'-Phosphopantothenoyl-L-cysteine (R04391, EC 2.7.1.33). Catalysed by type III pantothenate kinase: P3875_00870.

Modules complete in this genome
* Coenzyme A biosynthesis, pantothenate => CoA (M00120)
